Ascorbate and aldarate metabolism in Escherichia coli STEC EH250
Subsystem of AGORA2 Escherichia coli STEC EH250, a genome-scale metabolic model of Escherichia coli STEC EH250, version 2.01. It holds 6 reactions and 4 genes.

reaction | equation | compartment | EC | gene rule | PMID
L-ascorbate 6-phosphate lactonase | L-ascorbate-6-phosphate + H2O → 3-keto-L-gulonate-6-phosphate + H+ | cytosol | 3.1.1.- | ECSTECEH250_RS00950 | -
galactarate dehydratase | D-Galactarate → 5-Dehydro-4-deoxy-D-glucarate + H2O | cytosol | 4.2.1.42 | ECSTECEH250_RS06555 | -
5-dehydro-4-deoxyglucarate aldolase | 5-Dehydro-4-deoxy-D-glucarate → 2-Hydroxy-3-oxopropanoate + Pyruvate | cytosol | 4.1.2.20 | ECSTECEH250_RS06565 | -
2-dehydro-3-deoxyglucarate aldolase (EC 4.1.2.20) | 2-Hydroxy-3-oxopropanoate + Pyruvate ⇌ 2-Dehydro-3-deoxy-D-glucarate | cytosol | 4.1.2.20 | ECSTECEH250_RS06565 | -
glucarate dehydratase | D-glucarate(2-) → 5-Dehydro-4-deoxy-D-glucarate + H2O | cytosol | 4.2.1.40 | ECSTECEH250_RS08675 | -
D-glucarate hydro-lyase | D-glucarate(2-) → 2-Dehydro-3-deoxy-D-glucarate + H2O | cytosol | 4.2.1.40 | ECSTECEH250_RS08675 | -

Genes: ECSTECEH250_RS06565, ECSTECEH250_RS00950, ECSTECEH250_RS06555, ECSTECEH250_RS08675